Pentose Phosphate Pathway in Mycobacterium tuberculosis
Subsystem of Mycobacterium tuberculosis iNJ661v (igemuoftATG/fba-database), a genome-scale metabolic model of Mycobacterium tuberculosis. It holds 11 reactions and 12 genes.

1. deoxyribose phosphate aldolase (DRPA), EC 4.1.2.4
   2-Deoxy-D-ribose-5-phosphate -> Acetaldehyde + Glyceraldehyde-3-phosphate  (cytosol)
   Genes: deoC [Rv0478]

2. transaldolase (TALA), EC 2.2.1.2
   Sedoheptulose-7-phosphate + Glyceraldehyde-3-phosphate <-> D-Erythrose-4-phosphate + D-Fructose-6-phosphate  (cytosol)
   Genes: tal [Rv1448c]

3. transketolase (TKT2), EC 2.2.1.1
   D-Xylulose-5-phosphate + D-Erythrose-4-phosphate <-> Glyceraldehyde-3-phosphate + D-Fructose-6-phosphate  (cytosol)
   Genes: tkt [Rv1449c]

4. transketolase (TKT1), EC 2.2.1.1
   D-Xylulose-5-phosphate + alpha-D-Ribose-5-phosphate <-> Glyceraldehyde-3-phosphate + Sedoheptulose-7-phosphate  (cytosol)
   Genes: tkt [Rv1449c]

5. glucose 6 phosphate dehydrogenase (G6PDH2)
   D-Glucose-6-phosphate + Nicotinamide-adenine-dinucleotide-phosphate -> 6-phospho-D-glucono-1-5-lactone + Nicotinamide-adenine-dinucleotide-phosphate-reduced + H  (cytosol)
   Genes: zwf2 [Rv1447c]  or  zwf1 [Rv1121]

6. 6 phosphogluconolactonase (PGL), EC 3.1.1.31
   H2O + 6-phospho-D-glucono-1-5-lactone -> 6-Phospho-D-gluconate + H  (cytosol)
   Genes: devB [Rv1445c]

7. phosphogluconate dehydrogenase (GND), EC 1.1.1.351, 1.1.1.44
   6-Phospho-D-gluconate + Nicotinamide-adenine-dinucleotide-phosphate -> Nicotinamide-adenine-dinucleotide-phosphate-reduced + CO2 + D-Ribulose-5-phosphate  (cytosol)
   Genes: gnd1 [Rv1844c]  or  gnd2 [Rv1122]

8. ribulose 5 phosphate 3 epimerase (RPE), EC 5.1.3.1
   D-Ribulose-5-phosphate <-> D-Xylulose-5-phosphate  (cytosol)
   Genes: rpe [Rv1408]

9. ribose 5 phosphate isomerase (RPI), EC 5.3.1.6
   alpha-D-Ribose-5-phosphate <-> D-Ribulose-5-phosphate  (cytosol)
   Genes: rpiB [Rv2465c]

10. ribokinase (RBK), EC 2.7.1.15
   ATP + D-Ribose <-> H + alpha-D-Ribose-5-phosphate + ADP  (cytosol)
   Genes: rbsK [Rv2436]

11. phosphoribosylpyrophosphate synthetase (PRPPS), EC 2.7.6.1
   alpha-D-Ribose-5-phosphate + ATP <-> AMP + 5-Phospho-alpha-D-ribose-1-diphosphate + H  (cytosol)
   Genes: prsA [Rv1017c]